Glutathione metabolism in Bifidobacterium animalis subsp. lactis B420
Subsystem of Path2Models BMID000000142560, a genome-scale metabolic model of Bifidobacterium animalis subsp. lactis B420. It holds 6 reactions and 5 genes.
The model assigns no subsystems; reactions are grouped by the KEGG pathway of their KEGG reaction, so a group may be only a fragment of its pathway. Arrows are two-way because the pipeline did not curate directions.

- CO(2) + D-ribulose 5-phosphate(2-) + NADPH ⇌ 6-phosphonatooxy-D-gluconate + NADP(+) in the intracellular. 6-phospho-D-gluconate:NADP+ 2-oxidoreductase (decarboxylating) (EC 1.1.1.-, 1.1.1.44), encoded by W7Y_1043.
- H(+) + 6-O-phosphono-D-glucono-1,5-lactone + NADPH ⇌ NADP(+) + beta-D-glucose 6-phosphate(2-) in the intracellular. D-glucose-6-phosphate:NADP+ 1-oxidoreductase (EC 1.1.1.49), encoded by W7Y_1040.
- CO(2) + 2-oxoglutarate + NADPH ⇌ NADP(+) + isocitrate(3-) in the intracellular. Isocitrate:NADP+ oxidoreductase (decarboxylating) (EC 1.1.1.42), encoded by W7Y_0771.
- H2O + R-S-Cysteinylglycine ⇌ S-alkyl-L-cysteine + glycine in the intracellular. R04951 (EC 3.4.11.1, 3.4.11.2, 3.4.11.23, 3.4.13.-), encoded by W7Y_1332.
- H2O + L-cysteinylglycine ⇌ glycine + L-cysteine zwitterion in the intracellular. L-cysteinylglycine dipeptidase (EC 3.4.11.1, 3.4.11.2, 3.4.11.23, 3.4.13.-, 3.4.13.18, 3.4.13.3), encoded by W7Y_1332.
- H(+) + L-gamma-glutamyl-L-cysteinate(1-) + ADP + phosphate ⇌ ATP + L-cysteine zwitterion + L-glutamate in the intracellular. L-glutamate:L-cysteine gamma-ligase (ADP-forming) (EC 6.3.2.2), encoded by W7Y_1314.

Genes: W7Y_1043, W7Y_1040, W7Y_1332, W7Y_0771, W7Y_1314